SRR9220057.asm1 (Gibbons-Lab/2021_microbiome_course_data): Transport (part 2 of 2)
Organism: an organism or community that the file does not name
235 reactions and 288 genes.
The model file names no subsystems; reactions are grouped by the subsystem or pathway that their identifiers have in BiGG, VMH, KEGG or MetaCyc, so a group may be only a fragment of its pathway.

123. Tripeptide transport
   ATP [cytosol] + H2O [cytosol] + Lysine-glutamine-glycine tripeptide [extracellular space] → ADP [cytosol] + H+ [cytosol] + Lysine-glutamine-glycine tripeptide [cytosol] + Phosphate [cytosol]
   Genes: k141_1364_1

124. L lysine transport out via proton antiport reversible
   H+ [extracellular space] + L-Lysine [cytosol] → H+ [cytosol] + L-Lysine [extracellular space]
   Genes: k141_1149_2 or k141_11_2
   MetaNetX MNXR101267

125. MALTHPabc
   ATP [cytosol] + H2O [cytosol] + Maltoheptaose [extracellular space] → ADP [cytosol] + H+ [cytosol] + Maltoheptaose [cytosol] + Phosphate [cytosol]
   Genes: k141_2674_8 and k141_2897_65
   MetaNetX MNXR101352

126. Maltohexaose transport via ABC system
   ATP [cytosol] + H2O [cytosol] + Maltohexaose [extracellular space] → ADP [cytosol] + H+ [cytosol] + Maltohexaose [cytosol] + Phosphate [cytosol]
   Genes: k141_2674_8 and k141_2674_9 and k141_2897_65
   MetaNetX MNXR101353

127. Maltotriose transport via ABC system, EC 3.6.3
   ATP [cytosol] + H2O [cytosol] + Maltotriose [extracellular space] → ADP [cytosol] + H+ [cytosol] + Maltotriose [cytosol] + Phosphate [cytosol]
   Genes: (k141_2674_10 and k141_2674_8) or (k141_2674_10 and k141_2674_8 and k141_2674_9) or (k141_2674_8 and k141_2674_9 and k141_2897_65)
   MetaNetX MNXR101358

128. Maltose transport via ABC system, EC 3.6.3.19
   ATP [cytosol] + H2O [cytosol] + Maltose [extracellular space] → ADP [cytosol] + H+ [cytosol] + Maltose [cytosol] + Phosphate [cytosol]
   Genes: k141_2674_8 or k141_2897_65 or (k141_1069_2 and k141_1856_109) or (k141_1856_109 and k141_2674_9) or (k141_2674_10 and k141_2674_8) or (k141_2674_8 and k141_2674_9) or (k141_2674_8 and k141_2897_65) or (k141_2674_9 and k141_698_3) or (k141_1856_108 and k141_1856_110 and k141_2674_8) or (k141_2674_10 and k141_2674_8 and k141_2674_9)
   Rhea 22132, 22133; MetaNetX MNXR101362

129. Maltose transport via PEP:Pyr PTS
   Maltose [extracellular space] + Phosphoenolpyruvate [cytosol] → Maltose 6'-phosphate [cytosol] + Pyruvate [cytosol]
   Genes: (k141_2751_40 and k141_3102_14) or (k141_2834_60 and k141_3102_15) or (k141_2606_44 and k141_3102_14 and k141_556_1)
   MetaNetX MNXR101363

130. L malate reversible transport via proton symport
   H+ [extracellular space] + L-Malate [extracellular space] → H+ [cytosol] + L-Malate [cytosol]
   Genes: k141_1766_76 or k141_3213_9 or k141_376_10 or k141_607_1
   MetaNetX MNXR101372

131. Namalate symporter
   L-Malate [extracellular space] + Sodium [extracellular space] → L-Malate [cytosol] + Sodium [cytosol]
   Genes: k141_376_10 or k141_607_1
   MetaNetX MNXR101368

132. Na+/malate symporter
   L-Malate [extracellular space] + Sodium [extracellular space] → L-Malate [periplasm] + Sodium [periplasm]
   Genes: k141_2522_112
   MetaNetX MNXR101368

133. Mannobiose transport via ABC transporter
   ATP [cytosol] + H2O [cytosol] + Mannobiose (beta-1,4) [extracellular space] → ADP [cytosol] + H+ [cytosol] + Mannobiose (beta-1,4) [cytosol] + Phosphate [cytosol]
   Genes: k141_783_3
   MetaNetX MNXR101393

134. Mannotriose transport via ABC transporter
   ATP [cytosol] + H2O [cytosol] + Mannotriose (beta-1,4) [extracellular space] → ADP [cytosol] + H+ [cytosol] + Mannotriose (beta-1,4) [cytosol] + Phosphate [cytosol]
   Genes: k141_783_3
   MetaNetX MNXR101398

135. D-mannose transport via PEP:Pyr PTS
   D-Mannose [extracellular space] + Phosphoenolpyruvate [cytosol] → D-Mannose 6-phosphate [cytosol] + Pyruvate [cytosol]
   Genes: (k141_175_9 and k141_861_38) or (k141_179_1 and k141_3102_14) or (k141_256_2 and k141_3102_14) or (k141_2664_3 and k141_60_55) or (k141_3102_14 and k141_376_125) or (k141_3102_14 and k141_376_126) or (k141_376_126 and k141_861_36) or (k141_1656_11 and k141_60_55 and k141_770_19) or (k141_175_7 and k141_175_8 and k141_175_9) or (k141_2606_44 and k141_2629_27 and k141_3102_14) or (k141_175_7 and k141_175_8 and k141_536_3 and k141_861_35) or (k141_376_124 and k141_376_126 and k141_536_4 and k141_861_36)
   MetaNetX MNXR101401

136. Melibiose transport via ABC system (import)
   ATP [cytosol] + H2O [cytosol] + Melibiose [extracellular space] → ADP [cytosol] + H+ [cytosol] + Melibiose [cytosol] + Phosphate [cytosol]
   Genes: k141_2674_10 and k141_2674_8 and k141_2674_9
   MetaNetX MNXR138586

137. D-methionine transport via ABC system
   ATP [cytosol] + H2O [cytosol] + D-Methionine [extracellular space] → ADP [cytosol] + H+ [cytosol] + D-Methionine [cytosol] + Phosphate [cytosol]
   Genes: (k141_2921_2 and k141_917_15) or (k141_1155_122 and k141_2540_6 and k141_2540_7) or (k141_2751_6 and k141_2921_2 and k141_917_15) or (k141_2921_1 and k141_2921_2 and k141_917_13) or (k141_2921_2 and k141_917_13 and k141_917_15)
   Rhea 29767, 29768; MetaNetX MNXR101472

138. L-Methionine S-oxide transport via ABC system
   ATP [cytosol] + H2O [cytosol] + L-Methionine Sulfoxide [extracellular space] → ADP [cytosol] + H+ [cytosol] + L-Methionine Sulfoxide [cytosol] + Phosphate [cytosol]
   Genes: k141_2921_2 or (k141_2921_2 and k141_917_13)

139. L-Methionine R-oxide transport via ABC system
   ATP [cytosol] + H2O [cytosol] + L-methionine-R-sulfoxide [extracellular space] → ADP [cytosol] + H+ [cytosol] + L-methionine-R-sulfoxide [cytosol] + Phosphate [cytosol]
   Genes: k141_2921_2 or (k141_2921_2 and k141_917_13)

140. L methionine R oxide transport via ABC system
   ATP [cytosol] + H2O [cytosol] + L methionine R oxide [extracellular space] → ADP [cytosol] + H+ [cytosol] + L methionine R oxide [cytosol] + Phosphate [cytosol]
   Genes: (k141_1155_122 and k141_2540_6 and k141_2540_7) or (k141_2921_1 and k141_2921_2 and k141_917_13)
   MetaNetX MNXR101487

141. L methionine S oxide transport via ABC system
   ATP [cytosol] + H2O [cytosol] + L Methionine S oxide [extracellular space] → ADP [cytosol] + H+ [cytosol] + L Methionine S oxide [cytosol] + Phosphate [cytosol]
   Genes: (k141_1155_122 and k141_2540_6 and k141_2540_7) or (k141_2921_1 and k141_2921_2 and k141_917_13)
   MetaNetX MNXR101482

142. L-methionine transport via ABC system
   ATP [cytosol] + H2O [cytosol] + L-Methionine [extracellular space] → ADP [cytosol] + H+ [cytosol] + L-Methionine [cytosol] + Phosphate [cytosol]
   Genes: k141_2522_73 or k141_2540_6 or k141_2540_7 or k141_2606_177 or k141_2921_2 or (k141_2921_2 and k141_917_13) or (k141_2921_2 and k141_917_15) or (k141_1155_122 and k141_2540_6 and k141_2540_7) or (k141_2751_6 and k141_2921_2 and k141_917_15) or (k141_2921_1 and k141_2921_2 and k141_917_13) or (k141_2921_2 and k141_917_13 and k141_917_15)
   Rhea 29779, 29780; MetaNetX MNXR101489

143. Mannitol transport via PEP:Pyr PTS
   D-Mannitol [extracellular space] + Phosphoenolpyruvate [cytosol] → D-Mannitol 1-phosphate [cytosol] + Pyruvate [cytosol]
   Genes: (k141_1856_164 and k141_2734_5) or (k141_2734_5 and k141_3102_14) or (k141_1856_164 and k141_2734_5 and k141_3102_14 and k141_3189_2)
   MetaNetX MNXR101677

144. Methanesulfonate transport via ABC system
   ATP [cytosol] + H2O [cytosol] + Methanesulfonate [extracellular space] → ADP [cytosol] + H+ [cytosol] + Methanesulfonate [cytosol] + Phosphate [cytosol]
   Genes: k141_987_22 and k141_98_26
   MetaNetX MNXR101741

145. NADH: quinone oxidoreductas, NQR-type
   4 H+ [cytosol] + Sodium [cytosol] + NADH [cytosol] + Ubiquinone-8 [cytosol] → 3 H+ [periplasm] + Sodium [periplasm] + NAD+ [cytosol] + Ubiquinol-8 [cytosol]
   Genes: k141_2092_2 and k141_2092_3 and k141_2647_65
   MetaNetX MNXR101878

146. Sodium proton antiporter (H:NA is 2)
   2 H+ [extracellular space] + Sodium [cytosol] → 2 H+ [cytosol] + Sodium [extracellular space]
   Genes: k141_1155_90 or k141_1856_13 or (k141_1155_118 and k141_1856_13)
   Rhea 29251, 29252; MetaNetX MNXR101915

147. Nitrate transport in via proton symport
   H+ [extracellular space] + Nitrate [extracellular space] → H+ [cytosol] + Nitrate [cytosol]
   Genes: k141_1614_35 or k141_506_12
   MetaNetX MNXR101993

148. Octadecanoate transport via proton symport
   H+ [periplasm] + Octadecanoate (n-C18:0) [periplasm] → H+ [cytosol] + Octadecanoate (n-C18:0) [cytosol]
   Genes: k141_1745_14
   MetaNetX MNXR102142

149. Octadecenoate transport via proton symport
   H+ [periplasm] + Octadecenoate (n-C18:1) [periplasm] → H+ [cytosol] + Octadecenoate (n-C18:1) [cytosol]
   Genes: k141_1745_14
   MetaNetX MNXR102143

150. L phenylalanine reversible transport via proton symport
   H+ [extracellular space] + L-Phenylalanine [extracellular space] → H+ [cytosol] + L-Phenylalanine [cytosol]
   Genes: k141_100_12 or k141_102_2
   Rhea 28923, 28924; MetaNetX MNXR102635

151. PIMEtr
   Pimelate [extracellular space] → Pimelate [cytosol]
   MetaNetX MNXR102846

152. Phosphate transport via ABC system, EC 3.6.3.27
   ATP [cytosol] + H2O [cytosol] + Phosphate [extracellular space] → ADP [cytosol] + H+ [cytosol] + 2 Phosphate [cytosol]
   Genes: k141_101_24 or k141_101_25 or k141_101_26 or k141_1511_2 or k141_1856_85 or (k141_101_24 and k141_101_26) or (k141_101_25 and k141_101_26) or (k141_101_26 and k141_2522_72) or (k141_101_24 and k141_101_25 and k141_101_26) or (k141_101_24 and k141_101_26 and k141_1856_86) or (k141_101_26 and k141_1856_85 and k141_1856_86)
   Rhea 24440, 24441; MetaNetX MNXR102870

153. Phosphate transport in/out via three Na+ symporter
   3 Sodium [extracellular space] + Phosphate [extracellular space] → 3 Sodium [cytosol] + Phosphate [cytosol]
   Genes: k141_2928_2
   MetaNetX MNXR102874

154. Diphosphate transport in via ABC system
   ATP [cytosol] + H2O [cytosol] + Diphosphate [extracellular space] → ADP [cytosol] + H+ [cytosol] + Phosphate [cytosol] + Diphosphate [cytosol]
   Genes: k141_101_26 and k141_1856_85 and k141_1856_86
   MetaNetX MNXR103111

155. Diphosphate transporter,
   H+ [extracellular space] + Diphosphate [extracellular space] → H+ [cytosol] + Diphosphate [cytosol]
   Genes: k141_1511_2

156. Tripeptide Opp3 transport
   ATP [cytosol] + H2O [cytosol] + Proline-histidine-glutamine tripeptide [extracellular space] → ADP [cytosol] + H+ [cytosol] + Phosphate [cytosol] + Proline-histidine-glutamine tripeptide [cytosol]
   Genes: k141_2522_50 and k141_876_10 and k141_876_11 and k141_876_8 and k141_876_9

157. L-proline transport via ABC system
   ATP [cytosol] + H2O [cytosol] + L-Proline [extracellular space] → ADP [cytosol] + H+ [cytosol] + Phosphate [cytosol] + L-Proline [cytosol]
   Genes: k141_2522_73 or k141_2540_6 or k141_2540_7 or k141_2606_177 or k141_2764_18 or (k141_2525_1 and k141_588_14) or (k141_588_13 and k141_588_14) or (k141_710_23 and k141_710_24)
   Rhea 29815, 29816; MetaNetX MNXR103210

158. Putrescine transport via ABC system, EC 3.6.3.31
   ATP [cytosol] + H2O [cytosol] + Putrescine [extracellular space] → ADP [cytosol] + H+ [cytosol] + Phosphate [cytosol] + Putrescine [cytosol]
   Genes: k141_2522_22 or k141_2606_19 or k141_2666_30 or (k141_2606_19 and k141_2606_21 and k141_2606_22) or (k141_2522_20 and k141_2522_21 and k141_2522_22 and k141_2606_22) or (k141_2522_21 and k141_2606_19 and k141_2606_21 and k141_2606_22) or (k141_2522_23 and k141_2606_19 and k141_2606_20 and k141_2606_21)
   Rhea 29995, 29996; MetaNetX MNXR103338

159. Agmatine/putrescine antiporter (periplasm)
   Agmatine [periplasm] + Putrescine [cytosol] ⇌ Agmatine [cytosol] + Putrescine [periplasm]
   Genes: k141_1832_6
   MetaNetX MNXR95553

160. Riboflavin transport in via proton symport
   H+ [extracellular space] + Riboflavin C17H20N4O6 [extracellular space] → H+ [cytosol] + Riboflavin C17H20N4O6 [cytosol]
   Genes: k141_2636_9
   MetaNetX MNXR104030

161. L-rhamnose transport (ATP-dependent)
   ATP [cytosol] + H2O [cytosol] + L-Rhamnose [extracellular space] → ADP [cytosol] + H+ [cytosol] + Phosphate [cytosol] + L-Rhamnose [cytosol]
   Genes: k141_1468_6 and k141_1468_7 and k141_876_9
   MetaNetX MNXR104040

162. Salicin transport via PEP:Pyr PTS
   Phosphoenolpyruvate [cytosol] + Salicin [extracellular space] → Pyruvate [cytosol] + Salicin 6-phosphate [cytosol]
   Genes: k141_3102_14 or (k141_3102_14 and k141_710_55)
   MetaNetX MNXR104266

163. Tripeptide transport
   ATP [cytosol] + H2O [cytosol] + Serine-glutamine-glycine tripeptide [extracellular space] → ADP [cytosol] + H+ [cytosol] + Phosphate [cytosol] + Serine-glutamine-glycine tripeptide [cytosol]
   Genes: k141_1364_1 or (k141_2522_50 and k141_876_10 and k141_876_11 and k141_876_8 and k141_876_9)

164. L-serine transport via ABC system (periplasm)
   ATP [cytosol] + H2O [cytosol] + L-Serine [periplasm] → ADP [cytosol] + H+ [cytosol] + Phosphate [cytosol] + L-Serine [cytosol]
   Genes: k141_1856_113 and k141_1856_114 and k141_1856_115
   MetaNetX MNXR104351

165. L serine reversible transport via proton symport
   H+ [extracellular space] + L-Serine [extracellular space] → H+ [cytosol] + L-Serine [cytosol]
   Genes: k141_100_12 or k141_2630_24 or k141_2834_81 or k141_589_31
   Rhea 28887, 28888; MetaNetX MNXR104352

166. SKMt2
   H+ [extracellular space] + Shikimate [extracellular space] → H+ [cytosol] + Shikimate [cytosol]
   Genes: k141_3213_4
   Rhea 28971, 28972; MetaNetX MNXR104393

167. Siderophore Mediated Iron Acquisition: Staphyloferrin A transport via ABC
   ATP [cytosol] + H2O [cytosol] + Iron bound extracellular staphyloferrin B [extracellular space] → ADP [cytosol] + Fe2+ [cytosol] + H+ [cytosol] + Phosphate [cytosol] + Staphyloferrin B [cytosol]
   Genes: k141_2306_38 and k141_2306_40 and k141_612_50

168. STFRNBt
   Staphyloferrin B [cytosol] → Staphyloferrin B [extracellular space]

169. Siderophore Mediated Iron Acquisition: Staphyloferrin B transport via ABC
   ATP [cytosol] + H2O [cytosol] + Iron bound extracellular staphyloferrin A [extracellular space] → ADP [cytosol] + Fe2+ [cytosol] + H+ [cytosol] + Phosphate [cytosol] + Staphyloferrin A [cytosol]
   Genes: k141_2306_40 and k141_991_4 and k141_991_5 and k141_991_6

170. Siderophore Mediated Iron Acquisition: Staphyloferrin A export
   ATP [cytosol] + H2O [cytosol] + Staphyloferrin A [cytosol] → ADP [cytosol] + H+ [cytosol] + Phosphate [cytosol] + Staphyloferrin A [extracellular space]
   Genes: k141_2306_38 and k141_2306_40 and k141_612_50

171. Sulfate transport in via proton symport
   H+ [extracellular space] + Sulfate [extracellular space] → H+ [cytosol] + Sulfate [cytosol]
   Genes: k141_2419_2 or k141_2902_11
   Rhea 28574, 28575; MetaNetX MNXR104466

172. Spermidine transport via ABC system, EC 3.6.3.31
   ATP [cytosol] + H2O [cytosol] + Spermidine [extracellular space] → ADP [cytosol] + H+ [cytosol] + Phosphate [cytosol] + Spermidine [cytosol]
   Genes: k141_2606_19 or k141_2606_21 or (k141_2606_19 and k141_2606_21 and k141_2606_22) or (k141_2522_20 and k141_2522_21 and k141_2522_22 and k141_2606_22) or (k141_2522_21 and k141_2606_19 and k141_2606_21 and k141_2606_22) or (k141_2522_23 and k141_2606_19 and k141_2606_20 and k141_2606_21)
   Rhea 29999, 30000; MetaNetX MNXR104494

173. Sucrose ABC transporter (periplasm)
   ATP [cytosol] + H2O [cytosol] + Sucrose [periplasm] → ADP [cytosol] + H+ [cytosol] + Phosphate [cytosol] + Sucrose [cytosol]
   Genes: k141_2674_9 and k141_2897_65
   MetaNetX MNXR104639

174. Sucrose transport via PEP:Pyr PTS
   Phosphoenolpyruvate [cytosol] + Sucrose [extracellular space] → Pyruvate [cytosol] + Sucrose 6-phosphate [cytosol]
   Genes: k141_2631_11 or k141_3102_14 or (k141_2631_11 and k141_3102_14) or (k141_3102_14 and k141_3102_26)
   MetaNetX MNXR104643

175. Sulfoacetate transport via ABC system
   ATP [cytosol] + H2O [cytosol] + Sulfoacetate [extracellular space] → ADP [cytosol] + H+ [cytosol] + Phosphate [cytosol] + Sulfoacetate [cytosol]
   Genes: k141_987_22 and k141_98_26
   MetaNetX MNXR104645

176. Sulfate transport via ABC system, EC 3.6.3.25
   ATP [cytosol] + H2O [cytosol] + Sulfate [extracellular space] → ADP [cytosol] + H+ [cytosol] + Phosphate [cytosol] + Sulfate [cytosol]
   Genes: k141_2419_2 or k141_3102_19 or (k141_102_45 and k141_2522_119) or (k141_102_45 and k141_3102_20) or (k141_2522_118 and k141_2522_119) or (k141_2522_118 and k141_3102_20) or (k141_3102_19 and k141_3102_20 and k141_3102_21 and k141_60_19)
   Rhea 10192, 10193; MetaNetX MNXR104655

177. Sulfur diffusion
   Sulfur [extracellular space] ⇌ Sulfur [cytosol]
   Genes: none (spontaneous)
   MetaNetX MNXR138845

178. Tartrate/succinate antiporter
   Succinate [cytosol] + L-tartrate [extracellular space] ⇌ Succinate [extracellular space] + L-tartrate [cytosol]
   Genes: k141_407_1
   Rhea 29259, 29260; MetaNetX MNXR104723

179. Taurine transport via ABC system, EC 3.6.3.36
   ATP [cytosol] + H2O [cytosol] + Taurine [extracellular space] → ADP [cytosol] + H+ [cytosol] + Phosphate [cytosol] + Taurine [cytosol]
   Genes: k141_987_21 or k141_987_22 or k141_987_23 or (k141_987_22 and k141_98_26) or (k141_98_25 and k141_98_26 and k141_98_28)
   Rhea 14613, 14614; MetaNetX MNXR104732

180. Thymidine transport in via proton symport
   H+ [extracellular space] + Thymidine [extracellular space] → H+ [cytosol] + Thymidine [cytosol]
   Genes: k141_1656_18 or k141_2629_30 or k141_2630_29
   Rhea 29955, 29956; MetaNetX MNXR104818

181. Thiamine transport via ABC system
   ATP [cytosol] + H2O [cytosol] + Thiamin [extracellular space] → ADP [cytosol] + H+ [cytosol] + Phosphate [cytosol] + Thiamin [cytosol]
   Genes: k141_2522_62
   MetaNetX MNXR138862

182. L threonine reversible transport via proton symport
   H+ [extracellular space] + L-Threonine [extracellular space] → H+ [cytosol] + L-Threonine [cytosol]
   Genes: k141_100_12
   Rhea 28883, 28884; MetaNetX MNXR104850

183. Trehalose  transport via ABC system
   ATP [cytosol] + H2O [cytosol] + Trehalose [extracellular space] → ADP [cytosol] + H+ [cytosol] + Phosphate [cytosol] + Trehalose [cytosol]
   Genes: (k141_2674_10 and k141_2674_8) or (k141_2674_8 and k141_2897_65)
   MetaNetX MNXR104930

184. Trehalose transport via PEP:Pyr PTS, EC 2.7.1.69
   Phosphoenolpyruvate [cytosol] + Trehalose [extracellular space] → Pyruvate [cytosol] + Alpha,alpha'-Trehalose 6-phosphate [cytosol]
   Genes: (k141_2606_44 and k141_2647_76) or (k141_2631_11 and k141_3102_14) or (k141_3102_14 and k141_710_55)
   MetaNetX MNXR104931

185. L tryptophan reversible transport via proton symport
   H+ [extracellular space] + L-Tryptophan [extracellular space] → H+ [cytosol] + L-Tryptophan [cytosol]
   Genes: k141_100_12 or k141_102_2
   Rhea 28879, 28880; MetaNetX MNXR104950

186. Thiosulfate permease
   H+ [extracellular space] + Thiosulfate [extracellular space] → H+ [cytosol] + Thiosulfate [cytosol]
   Genes: k141_2230_78

187. Thiosulfate transport via ABC system, EC 3.6.3.25
   ATP [cytosol] + H2O [cytosol] + Thiosulfate [extracellular space] → ADP [cytosol] + H+ [cytosol] + Phosphate [cytosol] + Thiosulfate [cytosol]
   Genes: (k141_102_45 and k141_2522_119) or (k141_102_45 and k141_3102_20) or (k141_2522_118 and k141_2522_119) or (k141_2522_118 and k141_3102_20) or (k141_3102_19 and k141_3102_20 and k141_3102_21 and k141_60_19)
   Rhea 29871, 29872; MetaNetX MNXR104964

188. Tetradecanoate transport via proton symport
   H+ [periplasm] + Tetradecanoate (n-C14:0) [periplasm] → H+ [cytosol] + Tetradecanoate (n-C14:0) [cytosol]
   Genes: k141_1745_13
   MetaNetX MNXR104971

189. Tetracyline/H+ Antiport
   H+ [extracellular space] + Tetracycline [cytosol] → H+ [cytosol] + Tetracycline [extracellular space]
   Genes: k141_2606_93

190. L tyrosine reversible transport via proton symport
   H+ [extracellular space] + L-Tyrosine [extracellular space] → H+ [cytosol] + L-Tyrosine [cytosol]
   Genes: k141_100_12 or k141_102_2
   Rhea 28875, 28876; MetaNetX MNXR105003

191. Urate permease
   H+ [extracellular space] + Urate [extracellular space] → H+ [cytosol] + Urate [cytosol]
   Genes: k141_3189_11
   MetaNetX MNXR105146

192. Uracil transport in via proton symport
   H+ [extracellular space] + Uracil [extracellular space] → H+ [cytosol] + Uracil [cytosol]
   Genes: k141_1614_40 or k141_2606_129 or k141_2764_4 or k141_3189_11
   Rhea 29239, 29240; MetaNetX MNXR105148

193. L-valine transport via ABC system
   ATP [cytosol] + H2O [cytosol] + L-Valine [extracellular space] → ADP [cytosol] + H+ [cytosol] + Phosphate [cytosol] + L-Valine [cytosol]
   Genes: k141_2522_73 or k141_2540_6 or k141_2540_7 or k141_2606_177 or (k141_1856_113 and k141_1856_114 and k141_1856_115 and k141_1856_116)
   Rhea 29803, 29804; MetaNetX MNXR105187

194. L valine reversible transport via proton symport
   H+ [extracellular space] + L-Valine [extracellular space] → H+ [cytosol] + L-Valine [cytosol]
   Genes: k141_2095_2 or k141_2718_15
   MetaNetX MNXR105188

195. Xanthine transport in via proton symport
   H+ [extracellular space] + Xanthine [extracellular space] → H+ [cytosol] + Xanthine [cytosol]
   Genes: k141_1614_40 or k141_2606_129 or k141_3189_11 or k141_858_38
   Rhea 29663, 29664; MetaNetX MNXR105227

196. Xylotriose ABC transport
   ATP [cytosol] + H2O [cytosol] + Xylotriose [extracellular space] → ADP [cytosol] + H+ [cytosol] + Phosphate [cytosol] + Xylotriose [cytosol]
   Genes: k141_2897_45
   MetaNetX MNXR105250

197. Oligo-xylan ABC transport
   ATP [cytosol] + H2O [cytosol] + Xylan (4 backbone units, 1 glcur side chain) [extracellular space] → ADP [cytosol] + H+ [cytosol] + Phosphate [cytosol] + Xylan (4 backbone units, 1 glcur side chain) [cytosol]
   Genes: k141_2897_45 or (k141_1468_11 and k141_1468_6 and k141_2629_15 and k141_876_8 and k141_876_9)
   MetaNetX MNXR105251

198. Xylobiose ABC transport
   ATP [cytosol] + H2O [cytosol] + Xylobiose [extracellular space] → ADP [cytosol] + H+ [cytosol] + Phosphate [cytosol] + Xylobiose [cytosol]
   Genes: k141_2897_45
   MetaNetX MNXR105252

199. D-xylose transport via ABC system
   ATP [cytosol] + H2O [cytosol] + D-Xylose [extracellular space] → ADP [cytosol] + H+ [cytosol] + Phosphate [cytosol] + D-Xylose [cytosol]
   Genes: k141_2897_45 or (k141_1720_16 and k141_2812_2 and k141_469_3) or (k141_1468_11 and k141_1468_6 and k141_2629_15 and k141_876_8 and k141_876_9)
   Rhea 29899, 29900; MetaNetX MNXR105268

200. D-xylose transport in via proton symport
   H+ [extracellular space] + D-Xylose [extracellular space] → H+ [cytosol] + D-Xylose [cytosol]
   Genes: k141_175_17 or k141_2175_1 or k141_2834_33
   Rhea 28959, 28960; MetaNetX MNXR105271

201. Facilitated diffusion
   Folate [extracellular space] → Folate [cytosol]
   Genes: k141_2636_9
   MetaNetX MNXR105408

202. Acetoin transport via ABC system
   R Acetoin [extracellular space] + ATP [cytosol] + H2O [cytosol] → R Acetoin [cytosol] + ADP [cytosol] + H+ [cytosol] + Phosphate [cytosol]
   Genes: k141_2606_28 or k141_2873_22
   MetaNetX MNXR95424

203. Acetoin efflux  via ABC system
   R Acetoin [cytosol] + ATP [cytosol] + H2O [cytosol] → R Acetoin [extracellular space] + ADP [cytosol] + H+ [cytosol] + Phosphate [cytosol]
   Genes: k141_2873_22
   MetaNetX MNXR95425

204. Arginineornithine antiporter
   L-Arginine [extracellular space] + L Ornithine [cytosol] ⇌ L-Arginine [cytosol] + L Ornithine [extracellular space]
   Genes: k141_1536_7

205. Ornithine transport in via proton symport
   H+ [extracellular space] + L Ornithine [extracellular space] → H+ [cytosol] + L Ornithine [cytosol]
   Genes: k141_1536_7
   MetaNetX MNXR102224

206. Cadminum transport out via antiport
   Cadmium [cytosol] + H+ [extracellular space] + Potassium [extracellular space] → Cadmium [extracellular space] + H+ [cytosol] + Potassium [cytosol]
   Genes: k141_2559_3
   MetaNetX MNXR96498

207. Potassium transport via uniport (facilitated diffusion)
   Potassium [extracellular space] ⇌ Potassium [cytosol]
   Genes: k141_876_3
   Rhea 29463, 29464; MetaNetX MNXR100950

208. NAKtr
   Potassium [cytosol] + Sodium [extracellular space] → Potassium [extracellular space] + Sodium [cytosol]
   Genes: k141_2793_2
   MetaNetX MNXR101907

209. Potassium ABC transporter, EC 3.6.3.10, 3.6.3.12
   ATP [cytosol] + H2O [cytosol] + Potassium [extracellular space] → ADP [cytosol] + H+ [cytosol] + Potassium [cytosol] + Phosphate [cytosol]
   Genes: k141_2730_49 or k141_2730_50 or (k141_2730_49 and k141_2730_50) or (k141_2730_48 and k141_2730_49 and k141_2730_50)
   Rhea 16777, 16778; MetaNetX MNXR100657

210. Ammonium transport out via K+ antiport
   Potassium [cytosol] + Ammonium [extracellular space] → Potassium [extracellular space] + Ammonium [cytosol]
   Genes: k141_2693_10
   MetaNetX MNXR101952

211. Zinc transport out via antiport
   H+ [extracellular space] + Potassium [extracellular space] + Zinc [cytosol] → H+ [cytosol] + Potassium [cytosol] + Zinc [extracellular space]
   Genes: k141_2559_3
   MetaNetX MNXR105279

212. Zinc transport via ABC system, EC 3.6.3.5
   ATP [cytosol] + H2O [cytosol] + Zinc [extracellular space] → ADP [cytosol] + H+ [cytosol] + Phosphate [cytosol] + Zinc [cytosol]
   Genes: k141_1856_128 or k141_74_5 or (k141_1752_74 and k141_1766_147) or (k141_1766_146 and k141_1766_147) or (k141_1766_147 and k141_74_7) or (k141_1766_147 and k141_1766_148 and k141_74_7) or (k141_1743_2 and k141_1856_136 and k141_1856_137 and k141_1856_138 and k141_1856_139)
   Rhea 29795, 29796; MetaNetX MNXR105281

213. Choline transport via ABC system
   ATP [cytosol] + Choline [extracellular space] + H2O [cytosol] → ADP [cytosol] + Choline [cytosol] + H+ [cytosol] + Phosphate [cytosol]
   Genes: (k141_2525_1 and k141_588_14) or (k141_588_13 and k141_588_14) or (k141_588_14 and k141_588_15 and k141_710_23)
   Rhea 38715, 38716; MetaNetX MNXR96691

214. T00114b
   ATP [cytosol] + Choline [cytosol] + H2O [cytosol] → ADP [cytosol] + Choline [extracellular space] + H+ [cytosol] + Phosphate [cytosol]
   Genes: k141_2525_1 and k141_588_14

215. Cobalt (Co+2) transport via diffusion (extracellular to cytoplasm)
   Co2+ [cytosol] ⇌ Co2+ [extracellular space]
   Genes: k141_2559_3 or k141_589_50 or k141_60_16
   Rhea 28578, 28579; MetaNetX MNXR96821

216. Cobalt transport via ABC system
   ATP [cytosol] + Co2+ [extracellular space] + H2O [cytosol] → ADP [cytosol] + Co2+ [cytosol] + H+ [cytosol] + Phosphate [cytosol]
   Genes: k141_1155_21 or k141_2522_62 or k141_2636_9 or (k141_1743_2 and k141_1856_136 and k141_1856_137 and k141_1856_138 and k141_1856_139)
   Rhea 32779, 32780; MetaNetX MNXR96862

217. Copper transport via ABC system, EC 3.6.3.4
   ATP [cytosol] + Copper [extracellular space] + H2O [cytosol] → ADP [cytosol] + Copper [cytosol] + H+ [cytosol] + Phosphate [cytosol]
   Genes: k141_2764_33
   Rhea 10376, 10377; MetaNetX MNXR96952

218. Copper export via ATPase, EC 3.6.3.4
   ATP [cytosol] + Copper [cytosol] + H2O [cytosol] → ADP [cytosol] + Copper [extracellular space] + H+ [cytosol] + Phosphate [cytosol]
   Genes: k141_2764_33 or (k141_239_1 and k141_2764_33)
   Rhea 10376, 10377; MetaNetX MNXR96950

219. LACLt2
   L-Lactate [extracellular space] ⇌ L-Lactate [cytosol]
   Genes: k141_3189_60

220. L LACt3
   H+ [extracellular space] + L-Lactate [cytosol] → H+ [cytosol] + L-Lactate [extracellular space]
   Genes: k141_1386_19
   MetaNetX MNXR101278

221. Malate HNa lactate antiporter
   2 H+ [extracellular space] + L-Lactate [cytosol] + L-Malate [extracellular space] + Sodium [cytosol] → 2 H+ [cytosol] + L-Lactate [extracellular space] + L-Malate [cytosol] + Sodium [extracellular space]
   Genes: k141_1155_118
   MetaNetX MNXR101369

222. Magnesium transport via ABC system, EC 3.6.3.2
   ATP [cytosol] + H2O [cytosol] + Magnesium [extracellular space] → ADP [cytosol] + H+ [cytosol] + Magnesium [cytosol] + Phosphate [cytosol]
   Genes: k141_2631_9
   Rhea 10260, 10261; MetaNetX MNXR101505

223. Magnesium transport in/out via permease (no H+)
   Magnesium [cytosol] ⇌ Magnesium [extracellular space]
   Genes: k141_1651_12 or k141_2559_3 or k141_279_2 or k141_589_50 or k141_60_16
   Rhea 29827, 29828; MetaNetX MNXR101507

224. Manganese transport via ABC system, EC 3.6.3.35
   ATP [cytosol] + H2O [cytosol] + Manganese [extracellular space] → ADP [cytosol] + H+ [cytosol] + Manganese [cytosol] + Phosphate [cytosol]
   Genes: k141_74_5 or k141_796_14 or (k141_74_5 and k141_74_6) or (k141_1766_147 and k141_74_4 and k141_74_6) or (k141_2522_123 and k141_74_4 and k141_74_7)
   Rhea 17365, 17366; MetaNetX MNXR101680

225. T0034b, EC 3.6.3.35
   ATP [cytosol] + H2O [cytosol] + Manganese [cytosol] → ADP [cytosol] + H+ [cytosol] + Manganese [extracellular space] + Phosphate [cytosol]
   Genes: k141_1766_146 and k141_3101_1

226. Manganese transport in via proton symport
   H+ [extracellular space] + Manganese [extracellular space] → H+ [cytosol] + Manganese [cytosol]
   Genes: k141_1656_16
   Rhea 29007, 29008; MetaNetX MNXR101681

227. Mn2t
   2 H+ [extracellular space] + Manganese [cytosol] → 2 H+ [cytosol] + Manganese [extracellular space]
   Genes: k141_1656_16

228. Molybdate transport via ABC system, EC 3.6.3.29
   ATP [cytosol] + H2O [cytosol] + Molybdate [extracellular space] → ADP [cytosol] + H+ [cytosol] + Molybdate [cytosol] + Phosphate [cytosol]
   Genes: k141_2522_118 or k141_2522_119 or (k141_102_45 and k141_2522_119) or (k141_102_45 and k141_3102_20) or (k141_2522_118 and k141_2522_119) or (k141_2522_118 and k141_3102_20) or (k141_2522_119 and k141_2522_120) or (k141_2522_119 and k141_376_18) or (k141_2522_118 and k141_2522_119 and k141_2522_120)
   Rhea 22020, 22021; MetaNetX MNXR101689

229. T06232b, EC 3.6.3.29
   ATP [cytosol] + H2O [cytosol] + Molybdate [cytosol] → ADP [cytosol] + H+ [cytosol] + Molybdate [extracellular space] + Phosphate [cytosol]
   Genes: k141_2522_119 and k141_376_18

230. Nickel transport via ABC system, EC 3.6.3.24
   ATP [cytosol] + H2O [cytosol] + Nickel [extracellular space] → ADP [cytosol] + H+ [cytosol] + Nickel [cytosol] + Phosphate [cytosol]
   Genes: (k141_519_1 and k141_917_15) or (k141_1528_2 and k141_1856_138 and k141_2629_15 and k141_2897_46) or (k141_1856_136 and k141_1856_138 and k141_1856_139 and k141_2522_48) or (k141_1743_2 and k141_1856_136 and k141_1856_137 and k141_1856_138 and k141_1856_139)
   Rhea 15557, 15558; MetaNetX MNXR101959

231. Nickel transport in/out via permease(noH+)
   Nickel [cytosol] ⇌ Nickel [extracellular space]
   Genes: k141_519_1 or k141_589_50
   Rhea 29831, 29832; MetaNetX MNXR101958

232. Nitrite transport in via proton symport, reversible
   H+ [extracellular space] + Nitrite [extracellular space] → H+ [cytosol] + Nitrite [cytosol]
   Genes: k141_1614_35 or k141_1856_30 or k141_506_12
   MetaNetX MNXR101984

233. Nitrite transport out via proton antiport
   H+ [extracellular space] + Nitrite [cytosol] → H+ [cytosol] + Nitrite [extracellular space]
   Genes: k141_1856_30
   Rhea 28979, 28980; MetaNetX MNXR101985

234. D-ribose transport via ABC system, EC 3.6.3.17
   ATP [cytosol] + H2O [cytosol] + D-Ribose [extracellular space] → ADP [cytosol] + H+ [cytosol] + Phosphate [cytosol] + D-Ribose [cytosol]
   Genes: (k141_1069_2 and k141_1856_109) or (k141_2674_8 and k141_2897_65) or (k141_346_2 and k141_469_4) or (k141_1386_4 and k141_1468_35 and k141_1720_16) or (k141_1856_108 and k141_1856_110 and k141_2674_8) or (k141_346_2 and k141_469_4 and k141_469_5) or (k141_469_3 and k141_469_4 and k141_469_5) or (k141_204_2 and k141_346_2 and k141_469_4 and k141_469_5)
   Rhea 29903, 29904; MetaNetX MNXR104034

235. D ribose transport out via ABC system
   ATP [cytosol] + H2O [cytosol] + D-Ribose [cytosol] → ADP [cytosol] + H+ [cytosol] + Phosphate [cytosol] + D-Ribose [extracellular space]
   Genes: k141_204_2 and k141_346_2 and k141_469_4 and k141_469_5
   Rhea 29903, 29904; MetaNetX MNXR104035